AGORA2 Streptococcus mutans NLML5: Exchange/demand reaction
Organism: Streptococcus mutans NLML5
171 reactions and 123 genes.

reaction | equation | compartment | EC | gene rule | PMID
DM_atp_c_: Demand for ATP, Cytosolic | ATP + H2O → ADP + H+ + phosphate | cytosol | - | - | -
dreplication: DNA replication | → DNA replication | cytosol | - | SMU70_RS05365 and SMU70_RS05105 and unknown gene and SMU70_RS06580 and SMU70_RS04430 and SMU70_RS02615 and SMU70_RS08430 and (SMU70_RS04875 or WP_002262562.1) and (WP_002263999.1 or SMU70_RS03575 or I6L88_RS00510 [WP_002261867.1]) and SMU70_RS04870 and SMU70_RS00810 and SMU70_RS01715 and SMU70_RS01790 and SMU70_RS00825 and (WP_002286698.1 or SMU70_RS03260) and SMU70_RS04075 and (SMU70_RS07745 or WP_018110199.1) and SMU70_RS06440 and unknown gene and SMU70_RS07685 and (SMU70_RS08425 or dnaA [WP_002262648.1]) and (SMU70_RS02325 or WP_002263167.1) and (WP_032528191.1 or SMU70_RS0109205) | -
pbiosynthesis: Protein biosynthesis | → Protein biosynthesis | cytosol | - | SMU70_RS05595 and SMU70_RS05685 and SMU70_RS05610 and SMU70_RS03875 and SMU70_RS06435 and SMU70_RS05565 and SMU70_RS03375 and unknown gene and SMU70_RS08125 and SMU70_RS06120 and SMU70_RS01005 and SMU70_RS04410 and SMU70_RS05720 and SMU70_RS03925 and SMU70_RS06020 and (SMU70_RS05370 or fmt [WP_002263042.1]) and SMU70_RS02025 and SMU70_RS08845 and SMU70_RS05690 and SMU70_RS00700 and SMU70_RS00680 and SMU70_RS05650 and SMU70_RS05605 and SMU70_RS05615 and SMU70_RS07910 and SMU70_RS08505 and SMU70_RS05660 and SMU70_RS03345 and SMU70_RS05570 and (WP_002271743.1 or SMU70_RS08475) and SMU70_RS05680 and SMU70_RS02510 and SMU70_RS03295 and SMU70_RS07920 and SMU70_RS02805 and SMU70_RS03080 and SMU70_RS02810 and (SMU70_RS01000 or SMU70_RS02490 or SMU70_RS04305) and SMU70_RS08515 and SMU70_RS05640 and SMU70_RS07260 and SMU70_RS03570 and SMU70_RS05550 and SMU70_RS06425 and SMU70_RS08120 and SMU70_RS08745 and SMU70_RS07575 and SMU70_RS00760 and (SMU70_RS01020 or SMU70_RS07905) and SMU70_RS05635 and SMU70_RS05655 and SMU70_RS08650 and SMU70_RS05600 and SMU70_RS01015 and SMU70_RS06350 and SMU70_RS06355 and SMU70_RS01180 and SMU70_RS05675 and SMU70_RS06740 and SMU70_RS07915 and SMU70_RS05560 and SMU70_RS05665 and SMU70_RS05620 and SMU70_RS01330 and SMU70_RS05670 and SMU70_RS03580 and SMU70_RS05630 and SMU70_RS03480 and SMU70_RS00755 and SMU70_RS05590 and SMU70_RS03430 and SMU70_RS01385 and SMU70_RS05645 and SMU70_RS01500 and SMU70_RS03075 and SMU70_RS06035 and SMU70_RS05625 | -
rtranscription: RNA transcription | → RNA transcription | cytosol | - | SMU70_RS08230 and SMU70_RS08635 and SMU70_RS06755 and SMU70_RS06750 and SMU70_RS05555 and (WP_002286619.1 or SMU70_RS03905) and SMU70_RS06460 and SMU70_RS06170 and (SMU70_RS06445 or rnc [WP_002266141.1]) and SMU70_RS01345 and SMU70_RS06455 and unknown genes | -
Boundary reactions, cytosol, leaves the system: 2-(Hydroxymethyl)phenol; 5-Methylthio-D-ribose; S-Adenosyl-4-methylthio-2-oxobutanoate; Hydroquinone; teichuronic acid (GlcA + GalNac, 45 repeating unit).
Boundary reactions, cytosol, both ways: 4,5-dihydroxy-2,3-pentanedione; Produced biomass; Peptidoglycan polymer (n-1 subunits).
Boundary reactions, extracellular space, both ways: meso-2,6-Diaminoheptanedioate; 4-Aminobenzoate; 4-Amino-5-hydroxymethyl-2-methylpyrimidine; 7-Aminoclonazepam; chenodeoxycholate; L-cysteate(1-); Acetate; Acetaldehyde; N-acetyl-D-glucosamine; (R)-Acetoin; Adenine; Adenosylcobalamin; L-alanine; L-alanyl-L-aspartate; L-alanyl-L-glutamine; L-alanyl-L-glutamate; L-alanylglycine; L-alanyl-L-histidine; L-alanyl-L-leucine; L-alanyl-L-threonine; 7-Amino Nitrozepam; L-arabinose; Arbutin; L-arginine; Arsenobetaine; L-aspartate; Biotin; butanesulfonate; benzoate; Benzamide; calcium(2+); Cadmium; cellobiose; L-cysteinylglycine; Chloramphenicol; Choline; Cholate; Choline sulfate; Citrate; Chloride; Carbon dioxide; Co2+; L-Carnitine; crotonobetaine; Cu2+; L-cysteine; Clonazepam; deoxycholic acid; Gemcitabine; 2,2-Difluorodeoxyuridine; glycochenodeoxycholate; Diacetyl; ethanesulfonate; Ethanol; Fe2+; Fe3+; Ferrichrome; Folate; Formate; D-Fructose; D-Galactose; galactitol; D-Glucosamine; gamma-butyrobetaine; glycolaldehyde; glycocholate; D-glucose; L-glutamine; L-glutamate; Glycine; Glycyl-L-asparagine; Glycyl-L-aspartate; glycine betaine; Gly-Cys; Glycyl-L-glutamine; Glycyl-L-glutamate; Glycylleucine; Glycyl-L-methionine; Glycylphenylalanine; Glycylproline; Glycyl-L-tyrosine; Guanine; proton; Water; Hydrogen sulfide; hexanesulfonate; Hg2+; L-histidine; L-isoleucine; Chicory inulin; Isethionic acid; potassium; Kestose (2 fru, 1 glc inulin-type fructo-oligosaccharide); Kestopentaose (4 fru, 1 glc inulin-type fructo-oligosaccharide); Kestotetraose (3 fru, 1 glc inulin-type fructo-oligosaccharide); L-lactate; Lactose; L-leucine; L-lysine; Maltose; Maltohexaose; maltotriose; D-Mannose; mannotriose (beta-1,4); Melibiose; D-Methionine; L-methionine; L-methionyl-L-alanine; L-methionine-R-sulfoxide; L-Methionine Sulfoxide; magnesium; Mn2+; D-Mannitol; 3-(n-Morpholino)Propanesulfonic Acid; methanesulfonate; Nicotinate; Nicotinamide; Nitrosochloramphenicol; Ammonium; NMN; Nitrazepam, Benzalin, Neozepam; O2; Lead; L-phenylalanine; Protoheme; hydrogenphosphate; Pimelate; (R)-Pantothenate; L-proline; Putrescine; Pyridoxamine; Pyridoxine; Ubiquinone-8; Raffinose; Riboflavin; Salicin; D-glucitol; L-serine; sulfate; Spermidine; starch, structure 1 (1,6-{7[1,4-Glc], 4[1,4-Glc]}); starch, structure 2 (1,6-{2[1,4-Glc], [1,4-Glc]}); Stachyose; Succinate; Sucrose; sulfoacetate; Taurine; taurocholate; taurochenodeoxycholate; Taurodeoxycholic acid.
Boundary reactions, extracellular space, both ways: Thiamin; L-threonine; Trehalose; L-tryptophan; L-tyrosine; uracil; L-valine; xylitol; Zinc.

Genes: SMU70_RS05365, SMU70_RS05105, SMU70_RS06580, SMU70_RS04430, SMU70_RS02615, SMU70_RS08430, SMU70_RS04875, WP_002262562.1, WP_002263999.1, SMU70_RS03575, I6L88_RS00510, SMU70_RS04870, SMU70_RS00810, SMU70_RS01715, SMU70_RS01790, SMU70_RS00825, WP_002286698.1, SMU70_RS03260, SMU70_RS04075, SMU70_RS07745, WP_018110199.1, SMU70_RS06440, SMU70_RS07685, SMU70_RS08425, dnaA, SMU70_RS02325, WP_002263167.1, WP_032528191.1, SMU70_RS0109205, SMU70_RS05595, SMU70_RS05685, SMU70_RS05610, SMU70_RS03875, SMU70_RS06435, SMU70_RS05565, SMU70_RS03375, SMU70_RS08125, SMU70_RS06120, SMU70_RS01005, SMU70_RS04410, SMU70_RS05720, SMU70_RS03925, SMU70_RS06020, SMU70_RS05370, fmt, SMU70_RS02025, SMU70_RS08845, SMU70_RS05690, SMU70_RS00700, SMU70_RS00680, SMU70_RS05650, SMU70_RS05605, SMU70_RS05615, SMU70_RS07910, SMU70_RS08505, SMU70_RS05660, SMU70_RS03345, SMU70_RS05570, WP_002271743.1, SMU70_RS08475, SMU70_RS05680, SMU70_RS02510, SMU70_RS03295, SMU70_RS07920, SMU70_RS02805, SMU70_RS03080, SMU70_RS02810, SMU70_RS01000, SMU70_RS02490, SMU70_RS04305, SMU70_RS08515, SMU70_RS05640, SMU70_RS07260, SMU70_RS03570, SMU70_RS05550, SMU70_RS06425, SMU70_RS08120, SMU70_RS08745, SMU70_RS07575, SMU70_RS00760, SMU70_RS01020, SMU70_RS07905, SMU70_RS05635, SMU70_RS05655, SMU70_RS08650, SMU70_RS05600, SMU70_RS01015, SMU70_RS06350, SMU70_RS06355, SMU70_RS01180, SMU70_RS05675, SMU70_RS06740, SMU70_RS07915, SMU70_RS05560, SMU70_RS05665, SMU70_RS05620, SMU70_RS01330, SMU70_RS05670, SMU70_RS03580, SMU70_RS05630, SMU70_RS03480, SMU70_RS00755, SMU70_RS05590, SMU70_RS03430, SMU70_RS01385, SMU70_RS05645, SMU70_RS01500, SMU70_RS03075, SMU70_RS06035, SMU70_RS05625, SMU70_RS08230, SMU70_RS08635, SMU70_RS06755, SMU70_RS06750, SMU70_RS05555, WP_002286619.1, SMU70_RS03905, SMU70_RS06460, SMU70_RS06170, SMU70_RS06445, rnc, SMU70_RS01345, SMU70_RS06455